Andres (Talon-Jost/SynCom): methylsalicylate degradation
Organism: an organism or community that the file does not name
7 reactions and 1 gene.

reaction | equation | compartment | EC | gene rule | PMID
Retinyl-palmitate palmitohydrolase | H2O + Retinol palmitate ⇌ H+ + Palmitate + Retinol | cytosol | 3.1.1.1 | gnl_DSMZ_unitig_0_quiver_consensus_4926558_4926037 | -
cocaine benzoylhydrolase | H2O + Cocaine ⇌ H+ + Benzoate + Methyl ecgonine | cytosol | 3.1.1.1 | gnl_DSMZ_unitig_0_quiver_consensus_4926558_4926037 | -
Lidocaine amidohydrolase | H2O + Lidocaine ⇌ H+ + 2,6-DMA + N,N-Diethylglycine | cytosol | 3.1.1.1 | gnl_DSMZ_unitig_0_quiver_consensus_4926558_4926037 | -
Monoethylglycinexylidide amidohydrolase | H2O + Monoethylglycinexylidide ⇌ H+ + N-Ethylglycine + 2,6-DMA | cytosol | 3.1.1.1 | gnl_DSMZ_unitig_0_quiver_consensus_4926558_4926037 | -
capecitabine hydrolase | H2O + Capecitabine → CO2 + 5'-Deoxy-5-fluorocytidine + 1-Pentanol | cytosol | 3.1.1.1 | gnl_DSMZ_unitig_0_quiver_consensus_4926558_4926037 | -
rxn12028 | H2O + Irinotecan ⇌ H+ + SN-38 + 1,4'-Bipiperidine-1'-carboxylic acid | cytosol | 3.1.1.1 | gnl_DSMZ_unitig_0_quiver_consensus_4926558_4926037 | -
rxn12030 | H2O + NPC ⇌ H+ + SN-38 + 4-Amino-1-piperidinecarboxylic acid | cytosol | 3.1.1.1 | gnl_DSMZ_unitig_0_quiver_consensus_4926558_4926037 | -